One subsystem of reduced_model_S3 (LewisLabUCSD/iCHO3K), a genome-scale metabolic model of an organism or community that the file does not name: 9 reactions and 20 genes.

1. 1-acylglycerol-3-phosphate O-acyltransferase 1
   rtotal2coa c + lysophosphatidic acid => CoA + phosphatidate(2-)  (cytosol)
   Genes: Agpat1 or Agpat2 or Agpat3 or Agpat4 or Agpat5 or Gpat4

2. phosphatidic acid phosphatase
   h2o + phosphatidate(2-) => phosphate + Diacylglycerol  (cytosol)
   Genes: Plpp3 or Plpp1 or Plpp2 or Plpp5

3. diacylglycerol acyltransferase
   Diacylglycerol + rtotal3coa c => CoA + triglyceride  (cytosol)
   Genes: Dgat2 or Dgat1

4. Triacylglycerol Lipase
   h2o + triglyceride => H+ + Diacylglycerol + r total 3 position  (cytosol)
   Genes: Lpl or Pnpla3 or Pnpla2

5. lipase
   h2o + Diacylglycerol => H+ + monoacylglycerol 2 + rtotal c  (cytosol)
   Genes: Lipe

6. Acylglycerol Lipase
   h2o + monoacylglycerol 2 => H+ + glycerol + r total 2 position  (cytosol)
   Genes: Lipe

7. Glyceraldehyde oxidoreductase (NADP)
   NADP+ + glycerol <=> H+ + NADPH + d-glyceraldehyde  (cytosol)
   Genes: Akr1a1 or Akr1b1 or Akr1b8

8. dihydroxyacetone phosphate acyltransferase
   dihydroxyacetone phosphate + rtotalcoa => CoA + Dihydroxyacetone phosphate acyl ester  (peroxisome)
   Genes: Gnpat

9. Triacylglycerol Lipase, extracellular
   h2o + triglyceride => H+ + Diacylglycerol + r total 3 position  (extracellular space)
   Genes: Lpl or Lipe

Subsystem: GLYCEROLIPID METABOLISM